# Bacterial chemotaxis - Burkholderia pseudomallei HBPUB10134a
KEGG pathway bpsh02030
Organism: Burkholderia pseudomallei HBPUB10134a (Prokaryotes > Bacteria > Betaproteobacteria > Burkholderia)
Genes are placed on KEGG's reference pathway by orthology. The organism may not use every step.
Class: Cellular Processes > Cell motility

[Interactions and regulation (reference wiring, genes placed by orthology)]
  DR55_1195 [cheA] activates cheY/DR55_1194 [cheY] and DR55_1200 [cheB] by phosphorylation.
  DR55_1200 [cheB] activates and inhibits tsr group (tsr, DR55_1163 [mcp], DR55_2154 [mcp], DR55_2824 [mcp], DR55_3087 [mcp], DR55_4074 [mcp], DR55_4614 [mcp], DR55_4890 [mcp], DR55_5157 [mcp], DR55_5792 [mcp], DR55_5807 [mcp], DR55_616 [mcp], DR55_1197 [tsr], DR55_2931 [tsr], DR55_4403 [tsr], DR55_763 [tsr]) and DR55_387 [aer]/DR55_5080 [aer] by demethylation.
  DR55_387 [aer]/DR55_5080 [aer] activates the complex of DR55_1196 [cheW]/DR55_2823 [cheW] + DR55_1195 [cheA].
  tsr group activates the complex of DR55_1196 [cheW]/DR55_2823 [cheW] + DR55_1195 [cheA].
  cheY/DR55_1194 [cheY] acts indirectly on the complex of fliN + fliM + fliG.
  cheY/DR55_1194 [cheY] dissociates from DR55_4523 [cheC]/DR55_5382 [cheC].
  DR55_4523 [cheC]/DR55_5382 [cheC] binds DR55_1199 [cheD].
  DR55_1199 [cheD] activates tsr group and DR55_387 [aer]/DR55_5080 [aer].
  The complex of fliN + fliM + fliG acts indirectly on the complex of motA + motB.
  DR55_1198 [cheR] activates and inhibits tsr group and DR55_387 [aer]/DR55_5080 [aer] by methylation.
  cheZ inhibits cheY/DR55_1194 [cheY] by dephosphorylation.
  fliN inhibits cheY/DR55_1194 [cheY] by dephosphorylation.
  D-Ribose activates DR55_2892 [rbsB] group (DR55_2892 [rbsB], DR55_2936 [rbsB], DR55_4300 [rbsB], DR55_4555 [rbsB], DR55_5224 [rbsB]).
  Dipeptide activates DR55_709 [dppA]/DR55_840 [dppA].
  Serine activates DR55_1197 [tsr] group (tsr, DR55_1197 [tsr], DR55_2931 [tsr], DR55_4403 [tsr], DR55_763 [tsr]).
  DR55_1197 [tsr] group activates the complex of DR55_1196 [cheW]/DR55_2823 [cheW] + DR55_1195 [cheA].

[Genes]
  DR55_1163: methyl-accepting chemotaxis (MCP) signaling domain protein [K03406]
  DR55_2154: methyl-accepting chemotaxis (MCP) signaling domain protein [K03406]
  DR55_2824: methyl-accepting chemotaxis (MCP) signaling domain protein [K03406]
  DR55_3087: hypothetical protein [K03406]
  DR55_4074: methyl-accepting chemotaxis (MCP) signaling domain protein [K03406]
  DR55_4614: methyl-accepting chemotaxis (MCP) signaling domain protein [K03406]
  DR55_4890: hypothetical protein [K03406]
  DR55_5157: methyl-accepting chemotaxis (MCP) signaling domain protein [K03406]
  DR55_5792: methyl-accepting chemotaxis (MCP) signaling domain protein [K03406]
  DR55_5807: methyl-accepting chemotaxis (MCP) signaling domain protein [K03406]
  DR55_616: methyl-accepting chemotaxis (MCP) signaling domain protein [K03406]
  DR55_1197: hypothetical protein [K05874]
  DR55_2931: hypothetical protein [K05874]
  DR55_4403: methyl-accepting chemotaxis (MCP) signaling domain protein [K05874]
  tsr (DR55_5146): methyl-accepting chemotaxis protein I [K05874]
  DR55_763: hypothetical protein [K05874]
  DR55_387: sensory box protein [K03776]
  DR55_5080: sensory box protein [K03776]
  DR55_2892: periplasmic binding s and sugar binding domain of LacI family protein [K10439]
  DR55_2936: periplasmic binding s and sugar binding domain of LacI family protein [K10439]
  DR55_4300: ABC sugar (Ribose) transporter, periplasmic substrate-binding subunit [K10439]
  DR55_4555: periplasmic binding s and sugar binding domain of LacI family protein [K10439]
  DR55_5224: periplasmic binding s and sugar binding domain of LacI family protein [K10439]
  DR55_709: bacterial extracellular solute-binding s, 5 Middle family protein [K12368]
  DR55_840: bacterial extracellular solute-binding s, 5 Middle family protein [K12368]
  DR55_1195: cheW-like domain protein [K03407; EC 2.7.13.3]
  DR55_1196: cheW-like domain protein [K03408]
  DR55_2823: cheW-like domain protein [K03408]
  DR55_1194: response regulator [K03413]
  cheY (DR55_1201): chemotaxis protein CheY [K03413]
  DR55_4523: cheC-like family protein [K03410]
  DR55_5382: cheC-like family protein [K03410]
  cheZ (DR55_1202): protein phosphatase CheZ [K03414]
  DR55_1200: cheB methylesterase family protein [K03412; EC 3.1.1.61, 3.5.1.44]
  DR55_1199: cheD chemotactic sensory transduction family protein [K03411; EC 3.5.1.44]
  DR55_1198: cheR methyltransferase, all-alpha domain protein [K00575; EC 2.1.1.80]
  fliG (DR55_860): flagellar motor switch protein FliG [K02410]
  fliM (DR55_1046): flagellar motor switch protein FliM [K02416]
  fliN (DR55_1045): flagellar motor switch protein FliN [K02417]
  motA (DR55_1192): flagellar motor stator protein MotA [K02556]
  motB (DR55_1193): motility protein B [K02557]
